BiGGr 1441627_14: Pyruvate metabolism
Organism: Escherichia coli str. Sanji (genome 1441627.14)
9 reactions and 34 genes.
The model file names no subsystems; reactions are grouped by the subsystem or pathway that their identifiers have in BiGG, VMH, KEGG or MetaCyc, so a group may be only a fragment of its pathway.

- acetate + ATP(4-) <-> acetyl phosphate(2-) + ADP(3-) in the cytosol. acetate kinase (EC 2.7.2.1, 2.7.2.15), encoded by CNLHDLOB_02359 or CNLHDLOB_01897 or CNLHDLOB_03231.
- acetyl-CoA(4-) + hydrogenphosphate <-> acetyl phosphate(2-) + coenzyme A(4-) in the cytosol. phosphotransacetylase (EC 2.3.1.8), encoded by CNLHDLOB_02360 or CNLHDLOB_02501.
- acetaldehyde + coenzyme A(4-) + NAD(1-) <-> acetyl-CoA(4-) + hydron + NADH(2-) in the cytosol. acetaldehyde dehydrogenase (acetylating) (EC 1.2.1.10), encoded by CNLHDLOB_00428 or CNLHDLOB_01339.
- ethanol + NAD(1-) <-> acetaldehyde + hydron + NADH(2-) in the cytosol. alcohol dehydrogenase (ethanol) (EC 1.1.1.1, 1.1.1.71), encoded by CNLHDLOB_01339 or CNLHDLOB_01560.
- hydron + oxaloacetate(2-) -> carbon dioxide + pyruvate in the cytosol. oxaloacetate decarboxylase (EC 1.1.1.38, 1.1.1.40, 4.1.1.3), encoded by CNLHDLOB_01898.
- coenzyme A(4-) + pyruvate -> acetyl-CoA(4-) + formate in the cytosol. pyruvate formate lyase (EC 2.3.1.54), encoded by (CNLHDLOB_00965 and CNLHDLOB_00966) or (CNLHDLOB_00965 and CNLHDLOB_03230) or (CNLHDLOB_04132 and CNLHDLOB_04133) or (CNLHDLOB_00965 and CNLHDLOB_00966 and CNLHDLOB_02625).
- formate + hydron -> carbon dioxide + dihydrogen in the cytosol. Formate-hydrogen lyase, encoded by (CNLHDLOB_04273 and CNLHDLOB_02534 and CNLHDLOB_02532 and CNLHDLOB_02530 and CNLHDLOB_02527 and CNLHDLOB_02528 and CNLHDLOB_02531 and CNLHDLOB_02535 and CNLHDLOB_02533 and CNLHDLOB_02529 and CNLHDLOB_02526) or (CNLHDLOB_04273 and CNLHDLOB_02736 and CNLHDLOB_02737 and CNLHDLOB_02738 and CNLHDLOB_02734 and CNLHDLOB_02735 and CNLHDLOB_02733). Closed in the default model.
- (R)-lactate + NAD(1-) <-> hydron + NADH(2-) + pyruvate in the cytosol. D-lactate dehydrogenase (EC 1.1.1.28), encoded by CNLHDLOB_01458.
- acetate + ATP(4-) + coenzyme A(4-) -> acetyl-CoA(4-) + adenosine 5'-monophosphate(2-) + diphosphate(3-) in the cytosol. acetyl-CoA synthetase (EC 6.2.1.1), encoded by CNLHDLOB_04262.